A KEGG organism pathway
Organism: Aeromonas sp. CA23 (Prokaryotes > Bacteria > other Gammaproteobacteria > Aeromonas)
The steps and any description are KEGG's general ones. This genome's genes are matched to them by orthology.
Only part of this genome's gene assignments is listed here.

[Reaction sequence 1 (genes listed for only part of it)]
1. L-Aspartate => 4-Phospho-L-aspartate. ATP + L-Aspartate <=> ADP + 4-Phospho-L-aspartate (R00480, EC 2.7.2.4). Catalysed by aspartate kinase: CK910_08195.
2. 4-Phospho-L-aspartate => L-Aspartate 4-semialdehyde. Reaction R02291.
3. L-Aspartate 4-semialdehyde => (2S,4S)-4-Hydroxy-2,3,4,5-tetrahydrodipicolinate. Reaction R10147.
4. (2S,4S)-4-Hydroxy-2,3,4,5-tetrahydrodipicolinate => 2,3,4,5-Tetrahydrodipicolinate. Reaction R04198 or R04199.
5. 2,3,4,5-Tetrahydrodipicolinate => N-Succinyl-2-L-amino-6-oxoheptanedioate. Succinyl-CoA + 2,3,4,5-Tetrahydrodipicolinate + H2O <=> CoA + N-Succinyl-2-L-amino-6-oxoheptanedioate (R04365, EC 2.3.1.117). Catalysed by 2,3,4,5-tetrahydropyridine-2,6-dicarboxylate N-succinyltransferase: dapD (CK910_22460).
6. N-Succinyl-2-L-amino-6-oxoheptanedioate => N-Succinyl-LL-2,6-diaminoheptanedioate. N-Succinyl-LL-2,6-diaminoheptanedioate + 2-Oxoglutarate <=> N-Succinyl-2-L-amino-6-oxoheptanedioate + L-Glutamate (R04475, EC 2.6.1.17). Catalysed by acetylornithine/N-succinyldiaminopimelate aminotransferase: CK910_11115.
7. N-Succinyl-LL-2,6-diaminoheptanedioate => LL-2,6-Diaminoheptanedioate. N-Succinyl-LL-2,6-diaminoheptanedioate + H2O <=> Succinate + LL-2,6-Diaminoheptanedioate (R02734, EC 3.5.1.18). Catalysed by succinyl-diaminopimelate desuccinylase: dapE (CK910_20600).
8. LL-2,6-Diaminoheptanedioate <=> meso-2,6-Diaminoheptanedioate (R02735, EC 5.1.1.7). Catalysed by diaminopimelate epimerase: CK910_02665.
9. meso-2,6-Diaminoheptanedioate => L-Lysine. meso-2,6-Diaminoheptanedioate <=> L-Lysine + CO2 (R00451, EC 4.1.1.20). Catalysed by diaminopimelate decarboxylase: lysA (CK910_02670).

[Reaction sequence 2 (genes listed for only part of it)]
1. D-Fructose 6-phosphate + D-Glyceraldehyde 3-phosphate <=> D-Erythrose 4-phosphate + D-Xylulose 5-phosphate (R01067, EC 2.2.1.1). Catalysed by transketolase: tkt (CK910_11435).
2. D-Erythrose 4-phosphate + D-Fructose 6-phosphate <=> Sedoheptulose 7-phosphate + D-Glyceraldehyde 3-phosphate. Sedoheptulose 7-phosphate + D-Glyceraldehyde 3-phosphate <=> D-Erythrose 4-phosphate + D-Fructose 6-phosphate (R08575, EC 2.2.1.2). Catalysed by transaldolase: tal (CK910_11355).
3. Sedoheptulose 7-phosphate + D-Glyceraldehyde 3-phosphate <=> D-Ribose 5-phosphate + D-Xylulose 5-phosphate (R01641, EC 2.2.1.1). Catalysed by transketolase: tkt.
4. D-Xylulose 5-phosphate <=> D-Ribulose 5-phosphate. Reaction R01529.
5. D-Ribulose 5-phosphate <=> D-Ribose 5-phosphate. Reaction R01056.

[Reaction sequence 3 (genes listed for only part of it)]
1. Chorismate <=> Prephenate (R01715, EC 5.4.99.5). Catalysed by chorismate mutase / prephenate dehydratase: pheA (CK910_23205); chorismate mutase / prephenate dehydrogenase: tyrA (CK910_19660).
2. Prephenate => Phenylpyruvate. Prephenate <=> Phenylpyruvate + H2O + CO2 (R01373, EC 4.2.1.51). Catalysed by chorismate mutase / prephenate dehydratase: pheA.
3. Phenylpyruvate => L-Phenylalanine. Reaction R00694.

[Reaction sequence 4 (genes listed for only part of it)]
1. Oxaloacetate + Acetyl-CoA => Citrate. Citrate + CoA <=> Acetyl-CoA + H2O + Oxaloacetate (R00351, EC 2.3.3.1). Catalysed by citrate synthase: gltA (CK910_15495).
2. Citrate => Isocitrate. Citrate <=> cis-Aconitate + H2O (R01325, EC 4.2.1.3). Catalysed by aconitate hydratase 2 / 2-methylisocitrate dehydratase: acnB (CK910_07435). Then: Isocitrate <=> cis-Aconitate + H2O (R01900, EC 4.2.1.3). Catalysed by aconitate hydratase 2 / 2-methylisocitrate dehydratase: acnB. Alternatively: Citrate <=> Isocitrate (R01324, EC 4.2.1.3). Catalysed by aconitate hydratase 2 / 2-methylisocitrate dehydratase: acnB.
3. Isocitrate => 2-Oxoglutarate. Reaction R01899 then R00268 or R00267 or R00709.

[Reaction sequence 5 (genes listed for only part of it)]
1. Pyruvate => (R)-2-Methylmalate. Reaction R07399.
2. (R)-2-Methylmalate => 2-Methylmaleate. (R)-2-Methylmalate <=> 2-Methylmaleate + H2O (R03896, EC 4.2.1.35). Catalysed by 3-isopropylmalate/(R)-2-methylmalate dehydratase large subunit: leuC (CK910_00575); 3-isopropylmalate/(R)-2-methylmalate dehydratase small subunit: leuD (CK910_00580).
3. 2-Methylmaleate => D-erythro-3-Methylmalate. 2-Methylmaleate + H2O <=> D-erythro-3-Methylmalate (R03898, EC 4.2.1.35). Catalysed by 3-isopropylmalate/(R)-2-methylmalate dehydratase large subunit: leuC; 3-isopropylmalate/(R)-2-methylmalate dehydratase small subunit: leuD.
4. D-erythro-3-Methylmalate => 2-Oxobutanoate. 2-Oxobutanoate + CO2 + NADH + H+ <=> D-erythro-3-Methylmalate + NAD+ (R00994, EC 1.1.1.85). Catalysed by 3-isopropylmalate dehydrogenase: leuB (CK910_00570).

[Reaction sequence 6 (genes listed for only part of it)]
1. 3-Phospho-D-glycerate <=> 3-Phosphonooxypyruvate. Reaction R01513.
2. 3-Phosphonooxypyruvate <=> O-Phospho-L-serine. O-Phospho-L-serine + 2-Oxoglutarate <=> 3-Phosphonooxypyruvate + L-Glutamate (R04173, EC 2.6.1.52). Catalysed by phosphoserine aminotransferase: CK910_18085.
3. O-Phospho-L-serine => L-Serine. O-Phospho-L-serine + H2O <=> L-Serine + Orthophosphate (R00582, EC 3.1.3.3). Catalysed by phosphoserine phosphatase: serB (CK910_08650).

[Further reactions]
  (R)-2,3-Dihydroxy-3-methylbutanoate => 3-Methyl-2-oxobutanoic acid. (R)-2,3-Dihydroxy-3-methylbutanoate <=> 3-Methyl-2-oxobutanoic acid + H2O (R04441, EC 4.2.1.9). Catalysed by dihydroxy-acid dehydratase: CK910_05555.
  (R)-2,3-Dihydroxy-3-methylpentanoate => (S)-3-Methyl-2-oxopentanoic acid. (R)-2,3-Dihydroxy-3-methylpentanoate <=> (S)-3-Methyl-2-oxopentanoic acid + H2O (R05070, EC 4.2.1.9). Catalysed by dihydroxy-acid dehydratase: CK910_05555.
  O-Succinyl-L-homoserine => L-Cystathionine. O-Succinyl-L-homoserine + L-Cysteine <=> L-Cystathionine + Succinate (R03260, EC 2.5.1.48). Catalysed by cystathionine gamma-synthase: metB (CK910_02075).
  L-Cystathionine => L-Homocysteine. L-Cystathionine + H2O <=> L-Homocysteine + Ammonia + Pyruvate (R01286, EC 4.4.1.13). Catalysed by cysteine-S-conjugate beta-lyase: CK910_11505, CK910_20900.
  N-Acetyl-L-glutamate => N-Acetyl-L-glutamate 5-phosphate. ATP + N-Acetyl-L-glutamate <=> ADP + N-Acetyl-L-glutamate 5-phosphate (R02649, EC 2.7.2.8). Catalysed by acetylglutamate kinase: argB (CK910_02050).
  N-Acetyl-L-glutamate 5-semialdehyde => N-Acetylornithine. N-Acetylornithine + 2-Oxoglutarate <=> N-Acetyl-L-glutamate 5-semialdehyde + L-Glutamate (R02283, EC 2.6.1.11). Catalysed by acetylornithine/N-succinyldiaminopimelate aminotransferase: CK910_11115.
  Phosphoenolpyruvate + D-Erythrose 4-phosphate => 2-Dehydro-3-deoxy-D-arabino-heptonate 7-phosphate. Phosphoenolpyruvate + D-Erythrose 4-phosphate + H2O <=> 2-Dehydro-3-deoxy-D-arabino-heptonate 7-phosphate + Orthophosphate (R01826, EC 2.5.1.54). Catalysed by 3-deoxy-7-phosphoheptulonate synthase: CK910_12080, CK910_18075.
  3-Dehydroquinate => 3-Dehydroshikimate. 3-Dehydroquinate <=> 3-Dehydroshikimate + H2O (R03084, EC 4.2.1.10). Catalysed by 3-dehydroquinate dehydratase II: aroQ (CK910_10315).
  Shikimate 3-phosphate => 5-O-(1-Carboxyvinyl)-3-phosphoshikimate. Phosphoenolpyruvate + Shikimate 3-phosphate <=> Orthophosphate + 5-O-(1-Carboxyvinyl)-3-phosphoshikimate (R03460, EC 2.5.1.19). Catalysed by 3-phosphoshikimate 1-carboxyvinyltransferase: aroA (CK910_18080).
  Glycerone phosphate <=> D-Glyceraldehyde 3-phosphate. D-Glyceraldehyde 3-phosphate <=> Glycerone phosphate (R01015, EC 5.3.1.1). Catalysed by triosephosphate isomerase (TIM): CK910_16165.
  D-Glyceraldehyde 3-phosphate <=> 3-Phospho-D-glyceroyl phosphate. D-Glyceraldehyde 3-phosphate + Orthophosphate + NAD+ <=> 3-Phospho-D-glyceroyl phosphate + NADH + H+ (R01061, EC 1.2.1.12). Catalysed by glyceraldehyde 3-phosphate dehydrogenase (phosphorylating): gap (CK910_08980).
  3-Phospho-D-glyceroyl phosphate <=> 3-Phospho-D-glycerate. ATP + 3-Phospho-D-glycerate <=> ADP + 3-Phospho-D-glyceroyl phosphate (R01512, EC 2.7.2.3). Catalysed by phosphoglycerate kinase: pgk (CK910_01075).
  L-Threonine => 2-Oxobutanoate. L-Threonine <=> 2-Oxobutanoate + Ammonia (R00996, EC 4.3.1.19). Catalysed by threonine dehydratase: ilvA (CK910_05560).
  Chorismate => Anthranilate. Chorismate + Ammonia <=> Anthranilate + Pyruvate + H2O (R00985, EC 4.1.3.27). Catalysed by anthranilate synthase component I: CK910_12420.
  Chorismate => Anthranilate. Chorismate + L-Glutamine <=> Anthranilate + Pyruvate + L-Glutamate (R00986, EC 4.1.3.27). Catalysed by anthranilate synthase component I: CK910_12420.
  O-Phospho-L-homoserine => L-Threonine. O-Phospho-L-homoserine + H2O <=> L-Threonine + Orthophosphate (R01466, EC 4.2.3.1). Catalysed by threonine synthase: CK910_11945.
  D-Fructose 6-phosphate <=> D-Fructose 1,6-bisphosphate. ATP + D-Fructose 6-phosphate <=> ADP + D-Fructose 1,6-bisphosphate (R00756, EC 2.7.1.11). Catalysed by 6-phosphofructokinase 1: pfkA (CK910_16160).
  Prephenate => 3-(4-Hydroxyphenyl)pyruvate. Prephenate + NAD+ <=> 3-(4-Hydroxyphenyl)pyruvate + CO2 + NADH + H+ (R01728, EC 1.3.1.12). Catalysed by chorismate mutase / prephenate dehydrogenase: tyrA.
  L-Arogenate => L-Phenylalanine. L-Arogenate <=> L-Phenylalanine + H2O + CO2 (R00691, EC 4.2.1.51). Catalysed by chorismate mutase / prephenate dehydratase: pheA.
  O-Acetyl-L-serine + Hydrogen sulfide => L-Cysteine. O-Acetyl-L-serine + Hydrogen sulfide <=> L-Cysteine + Acetate (R00897, EC 2.5.1.47). Catalysed by cysteine synthase: cysK (CK910_11835).
  5-Phospho-alpha-D-ribose 1-diphosphate => 1-(5-Phospho-D-ribosyl)-ATP. 1-(5-Phospho-D-ribosyl)-ATP + Diphosphate <=> ATP + 5-Phospho-alpha-D-ribose 1-diphosphate (R01071, EC 2.4.2.17). Catalysed by ATP phosphoribosyltransferase: CK910_17055.
  5-(5-Phospho-D-ribosylaminoformimino)-1-(5-phosphoribosyl)-imidazole-4-carboxamide <=> N-(5'-Phospho-D-1'-ribulosylformimino)-5-amino-1-(5''-phospho-D-ribosyl)-4-imidazolecarboxamide (R04640, EC 5.3.1.16). Catalysed by phosphoribosylformimino-5-aminoimidazole carboxamide ribotide isomerase: hisA (CK910_17080).
  N-(5'-Phospho-D-1'-ribulosylformimino)-5-amino-1-(5''-phospho-D-ribosyl)-4-imidazolecarboxamide => D-erythro-1-(Imidazol-4-yl)glycerol 3-phosphate. N-(5'-Phospho-D-1'-ribulosylformimino)-5-amino-1-(5''-phospho-D-ribosyl)-4-imidazolecarboxamide + L-Glutamine <=> D-erythro-1-(Imidazol-4-yl)glycerol 3-phosphate + 1-(5'-Phosphoribosyl)-5-amino-4-imidazolecarboxamide + L-Glutamate (R04558, EC 4.3.2.10). Catalysed by imidazole glycerol-phosphate synthase subunit HisF: hisF (CK910_17100); imidazole glycerol-phosphate synthase subunit HisH: hisH (CK910_17075).
  alpha-Isopropylmalate => (2R,3S)-3-Isopropylmalate. (2R,3S)-3-Isopropylmalate <=> alpha-Isopropylmalate (R10170, EC 4.2.1.33). Catalysed by 3-isopropylmalate/(R)-2-methylmalate dehydratase large subunit: leuC; 3-isopropylmalate/(R)-2-methylmalate dehydratase small subunit: leuD.
  (2R,3S)-3-Isopropylmalate => 4-Methyl-2-oxopentanoate. (2R,3S)-3-Isopropylmalate + NAD+ <=> 4-Methyl-2-oxopentanoate + CO2 + NADH + H+ (R10052, EC 1.1.1.85). Catalysed by 3-isopropylmalate dehydrogenase: leuB.
  L-Aspartate => L-Asparagine. ATP + L-Aspartate + L-Glutamine + H2O <=> AMP + Diphosphate + L-Asparagine + L-Glutamate (R00578, EC 6.3.5.4). Catalysed by asparagine synthase (glutamine-hydrolysing): asnB (CK910_05745), asnB (CK910_14220).
  Glycine <=> L-Serine. 5,10-Methylenetetrahydrofolate + Glycine + H2O <=> Tetrahydrofolate + L-Serine (R00945, EC 2.1.2.1). Catalysed by glycine hydroxymethyltransferase: glyA (CK910_10370).
  L-Serine => Pyruvate. L-Serine <=> Pyruvate + Ammonia (R00220, EC 4.3.1.19). Catalysed by threonine dehydratase: ilvA.
  O-Phospho-L-serine => L-Cysteine. O-Phospho-L-serine + Hydrogen sulfide <=> L-Cysteine + Orthophosphate (R07274, EC 2.5.1.47). Catalysed by cysteine synthase: cysK.
  L-Histidinol => L-Histidine. L-Histidinol + 2 NAD+ + H2O <=> L-Histidine + 2 NADH + 2 H+ (R01158, EC 1.1.1.23). Catalysed by histidinol dehydrogenase: hisD (CK910_17060).

Name of this pathway: Biosynthesis of amino acids - Aeromonas sp. CA23
KEGG pathway aero01230
Class: Pathway map

[Modules complete in this genome]
  Valine/isoleucine biosynthesis, pyruvate => valine / 2-oxobutanoate => isoleucine (M00019)
  Cysteine biosynthesis, serine => cysteine (M00021)
  Shikimate pathway, phosphoenolpyruvate + erythrose-4P => chorismate (M00022)
  Tryptophan biosynthesis, chorismate => tryptophan (M00023)
  Phenylalanine biosynthesis, chorismate => phenylpyruvate => phenylalanine (M00024)
  Tyrosine biosynthesis, chorismate => HPP => tyrosine (M00025)
  Histidine biosynthesis, PRPP => histidine (M00026)
  Ornithine biosynthesis, glutamate => ornithine (M00028)
  Citrate cycle, first carbon oxidation, oxaloacetate => 2-oxoglutarate (M00010)
  Glycolysis, core module involving three-carbon compounds (M00002)
  Pentose phosphate pathway, non-oxidative phase, fructose-6P => ribose-5P (M00007)
  Lysine biosynthesis, succinyl-DAP pathway, aspartate => lysine (M00016)
  Isoleucine biosynthesis, threonine => 2-oxobutanoate => isoleucine (M00570)
  Leucine biosynthesis, 2-oxoisovalerate => 2-oxoisocaproate (M00432)
